One subsystem of 552398.0 (lanl/friendlyNets), a genome-scale metabolic model of Ruminococcaceae bacterium D16: 3 reactions and 3 genes.
The model file names no subsystems; reactions are grouped by the subsystem or pathway that their identifiers have in BiGG, VMH, KEGG or MetaCyc, so a group may be only a fragment of its pathway.

reaction | equation | compartment | EC | gene rule | PMID
UDP-N-acetylmuramate:L-alanine ligase (ADP-forming) | UDP-MurNAc + ATP + L-Alanine → UDP-N-acetylmuramoyl-L-alanine + ADP + Phosphate + H+ | cytosol | 6.3.2.8 | EGJ47494.2 | -
UDP-N-acetylmuramoyl-L-alanine:D-glutamate ligase(ADP-forming) | ATP + D-Glutamate + UDP-N-acetylmuramoyl-L-alanine → ADP + Phosphate + H+ + UDP-N-acetylmuramoyl-L-alanyl-D-glutamate | cytosol | 6.3.2.9 | EGJ48022.1 | -
glutamate racemase | L-Glutamate ⇌ D-Glutamate | cytosol | 5.1.1.3 | EGJ46396.1 | -

Subsystem: D-Glutamine and D-glutamate metabolism